iYL1228 strain model KP7362: Glycerophospholipid Metabolism (part 2 of 2)
Organism: Klebsiella pneumoniae strain KP7362
197 reactions and 20 genes.

102. Cardiolipin synthase (periplasmic, n-C16:0) (CLPNS160pp)
   2 Phosphatidylglycerol (dihexadecanoyl, n-C16:0) <-> Cardiolipin (tetrahexadecanoyl, n-C16:0) + Glycerol  (periplasm)
   Genes: ybhO [KPN_00817] or cls [KPN_02190]

103. Cardiolipin synthase (periplasmic, n-C16:1) (CLPNS161pp)
   2 Phosphatidylglycerol (dihexadec-9-enoyl, n-C16:1) <-> Cardiolipin (tetrahexadec-9-enoyl, n-C16:1) + Glycerol  (periplasm)
   Genes: ybhO [KPN_00817] or cls [KPN_02190]

104. Cardiolipin synthase (periplasmic, n-C18:0) (CLPNS180pp)
   2 Phosphatidylglycerol (dioctadecanoyl, n-C18:0) <-> Cardiolipin (tetraoctadecanoyl, n-C18:0) + Glycerol  (periplasm)
   Genes: ybhO [KPN_00817] or cls [KPN_02190]

105. Cardiolipin synthase (periplasmic, n-C18:1) (CLPNS181pp)
   2 Phosphatidylglycerol (dioctadec-11-enoyl, n-C18:1) <-> Cardiolipin (tetraoctadec-11-enoyl, n-C18:1) + Glycerol  (periplasm)
   Genes: cls [KPN_02190] or ybhO [KPN_00817]

106. Glycerophosphodiester phosphodiesterase (Glycerophosphoinositol) (GPDDA5), EC 3.1.4.44
   Sn-Glycero-3-phospho-1-inositol + H2O -> Glycerol 3-phosphate + H+ + Myo-Inositol  (cytosol)
   Genes: ugpQ [KPN_03809]

107. Glycerophosphodiester phosphodiesterase (Glycerophosphoinositol) (GPDDA5pp), EC 3.1.4.44
   Sn-Glycero-3-phospho-1-inositol + H2O -> Glycerol 3-phosphate + H+ + Myo-Inositol  (periplasm)
   Genes: glpQ [KPN_02645]

108. Lysophospholipase L2 (2-acylglycerophosphotidate, n-C12:0) (LPLIPAL2A120), EC 3.1.1.5
   2-dodecanoyl-sn-glycerol 3-phosphate + H2O -> Dodecanoate (n-C12:0) + Glycerol 3-phosphate + 2 H+  (cytosol)
   Genes: pldB [KPN_04321]

109. 2-acyl-glycerophospho-ethanolamine acyltransferase (n-C12:0) (2AGPEAT120)
   2-Acyl-sn-glycero-3-phosphoethanolamine (n-C12:0) + ATP C10H12N5O13P3 + Dodecanoate (n-C12:0) -> AMP C10H12N5O7P + Phosphatidylethanolamine (didodecanoyl, n-C12:0) + Diphosphate  (cytosol)
   Genes: aas [KPN_03245]

110. 2-acyl-glycerophospho-glycerol acyltransferase (n-C12:0) (2AGPGAT120)
   2-Acyl-sn-glycero-3-phosphoglycerol (n-C12:0) + ATP C10H12N5O13P3 + Dodecanoate (n-C12:0) -> AMP C10H12N5O7P + Phosphatidylglycerol (didodecanoyl, n-C12:0) + Diphosphate  (cytosol)
   Genes: aas [KPN_03245]

111. Lysophospholipase L2 (2-acylglycerophosphotidate, n-C14:0) (LPLIPAL2A140), EC 3.1.1.5
   2-tetradecanoyl-sn-glycerol 3-phosphate + H2O -> Glycerol 3-phosphate + 2 H+ + Tetradecanoate (n-C14:0)  (cytosol)
   Genes: pldB [KPN_04321]

112. 2-acyl-glycerophospho-ethanolamine acyltransferase (n-C14:0) (2AGPEAT140)
   2-Acyl-sn-glycero-3-phosphoethanolamine (n-C14:0) + ATP C10H12N5O13P3 + Tetradecanoate (n-C14:0) -> AMP C10H12N5O7P + Phosphatidylethanolamine (ditetradecanoyl, n-C14:0) + Diphosphate  (cytosol)
   Genes: aas [KPN_03245]

113. 2-acyl-glycerophospho-glycerol acyltransferase (n-C14:0) (2AGPGAT140)
   2-Acyl-sn-glycero-3-phosphoglycerol (n-C14:0) + ATP C10H12N5O13P3 + Tetradecanoate (n-C14:0) -> AMP C10H12N5O7P + Phosphatidylglycerol (ditetradecanoyl, n-C14:0) + Diphosphate  (cytosol)
   Genes: aas [KPN_03245]

114. Lysophospholipase L2 (2-acylglycerophosphotidate, n-C14:1) (LPLIPAL2A141), EC 3.1.1.5
   2-tetradec-7-enoyl-sn-glycerol 3-phosphate + H2O -> Glycerol 3-phosphate + 2 H+ + Tetradecenoate (n-C14:1)  (cytosol)
   Genes: pldB [KPN_04321]

115. 2-acyl-glycerophospho-ethanolamine acyltransferase (n-C14:1) (2AGPEAT141)
   2-Acyl-sn-glycero-3-phosphoethanolamine (n-C14:1) + ATP C10H12N5O13P3 + Tetradecenoate (n-C14:1) -> AMP C10H12N5O7P + Phosphatidylethanolamine (ditetradec-7-enoyl, n-C14:1) + Diphosphate  (cytosol)
   Genes: aas [KPN_03245]

116. 2-acyl-glycerophospho-glycerol acyltransferase (n-C14:1) (2AGPGAT141)
   2-Acyl-sn-glycero-3-phosphoglycerol (n-C14:1) + ATP C10H12N5O13P3 + Tetradecenoate (n-C14:1) -> AMP C10H12N5O7P + Phosphatidylglycerol (ditetradec-7-enoyl, n-C14:1) + Diphosphate  (cytosol)
   Genes: aas [KPN_03245]

117. Lysophospholipase L2 (2-acylglycerophosphotidate, n-C16:0) (LPLIPAL2A160), EC 3.1.1.5
   2-hexadecanoyl-sn-glycerol 3-phosphate + H2O -> Glycerol 3-phosphate + 2 H+ + Hexadecanoate (n-C16:0)  (cytosol)
   Genes: pldB [KPN_04321]

118. 2-acyl-glycerophospho-ethanolamine acyltransferase (n-C16:0) (2AGPEAT160), EC 2.3.1.40
   2-Acyl-sn-glycero-3-phosphoethanolamine (n-C16:0) + ATP C10H12N5O13P3 + Hexadecanoate (n-C16:0) -> AMP C10H12N5O7P + Phosphatidylethanolamine (dihexadecanoyl, n-C16:0) + Diphosphate  (cytosol)
   Genes: aas [KPN_03245]

119. 2-acyl-glycerophospho-glycerol acyltransferase (n-C16:0) (2AGPGAT160)
   2-Acyl-sn-glycero-3-phosphoglycerol (n-C16:0) + ATP C10H12N5O13P3 + Hexadecanoate (n-C16:0) -> AMP C10H12N5O7P + Phosphatidylglycerol (dihexadecanoyl, n-C16:0) + Diphosphate  (cytosol)
   Genes: aas [KPN_03245]

120. Lysophospholipase L2 (2-acylglycerophosphotidate, n-C16:1) (LPLIPAL2A161)
   2-hexadec-9-enoyl-sn-glycerol 3-phosphate + H2O -> Glycerol 3-phosphate + 2 H+ + Hexadecenoate (n-C16:1)  (cytosol)
   Genes: pldB [KPN_04321]

121. 2-acyl-glycerophospho-ethanolamine acyltransferase (n-C16:1) (2AGPEAT161)
   2-Acyl-sn-glycero-3-phosphoethanolamine (n-C16:1) + ATP C10H12N5O13P3 + Hexadecenoate (n-C16:1) -> AMP C10H12N5O7P + Phosphatidylethanolamine (dihexadec-9enoyl, n-C16:1) + Diphosphate  (cytosol)
   Genes: aas [KPN_03245]

122. 2-acyl-glycerophospho-glycerol acyltransferase (n-C16:1) (2AGPGAT161)
   2-Acyl-sn-glycero-3-phosphoglycerol (n-C16:1) + ATP C10H12N5O13P3 + Hexadecenoate (n-C16:1) -> AMP C10H12N5O7P + Phosphatidylglycerol (dihexadec-9-enoyl, n-C16:1) + Diphosphate  (cytosol)
   Genes: aas [KPN_03245]

123. Lysophospholipase L2 (2-acylglycerophosphotidate, n-C18:0) (LPLIPAL2A180), EC 3.1.1.5
   2-octadecanoyl-sn-glycerol 3-phosphate + H2O -> Glycerol 3-phosphate + 2 H+ + Octadecanoate (n-C18:0)  (cytosol)
   Genes: pldB [KPN_04321]

124. 2-acyl-glycerophospho-ethanolamine acyltransferase (n-C18:0) (2AGPEAT180), EC 2.3.1.40
   2-Acyl-sn-glycero-3-phosphoethanolamine (n-C18:0) + ATP C10H12N5O13P3 + Octadecanoate (n-C18:0) -> AMP C10H12N5O7P + Phosphatidylethanolamine (dioctadecanoyl, n-C18:0) + Diphosphate  (cytosol)
   Genes: aas [KPN_03245]

125. 2-acyl-glycerophospho-glycerol acyltransferase (n-C18:0) (2AGPGAT180)
   2-Acyl-sn-glycero-3-phosphoglycerol (n-C18:0) + ATP C10H12N5O13P3 + Octadecanoate (n-C18:0) -> AMP C10H12N5O7P + Phosphatidylglycerol (dioctadecanoyl, n-C18:0) + Diphosphate  (cytosol)
   Genes: aas [KPN_03245]

126. Lysophospholipase L2 (2-acylglycerophosphotidate, n-C18:1) (LPLIPAL2A181)
   2-octadec-11-enoyl-sn-glycerol 3-phosphate + H2O -> Glycerol 3-phosphate + 2 H+ + Octadecenoate (n-C18:1)  (cytosol)
   Genes: pldB [KPN_04321]

127. 2-acyl-glycerophospho-ethanolamine acyltransferase (n-C18:1) (2AGPEAT181)
   2-Acyl-sn-glycero-3-phosphoethanolamine (n-C18:1) + ATP C10H12N5O13P3 + Octadecenoate (n-C18:1) -> AMP C10H12N5O7P + Phosphatidylethanolamine (dioctadec-11-enoyl, n-C18:1) + Diphosphate  (cytosol)
   Genes: aas [KPN_03245]

128. 2-acyl-glycerophospho-glycerol acyltransferase (n-C18:1) (2AGPGAT181)
   2-Acyl-sn-glycero-3-phosphoglycerol (n-C18:1) + ATP C10H12N5O13P3 + Octadecenoate (n-C18:1) -> AMP C10H12N5O7P + Phosphatidylglycerol (dioctadec-11-enoyl, n-C18:1) + Diphosphate  (cytosol)
   Genes: aas [KPN_03245]

129. Lysophospholipase L2 (2-acylglycerophosphoethanolamine, n-C12:0) (LPLIPAL2E120)
   2-Acyl-sn-glycero-3-phosphoethanolamine (n-C12:0) + H2O -> Dodecanoate (n-C12:0) + Sn-Glycero-3-phosphoethanolamine + H+  (cytosol)
   Genes: pldB [KPN_04321]

130. Lysophospholipase L2 (2-acylglycerophosphoethanolamine, n-C14:0) (LPLIPAL2E140)
   2-Acyl-sn-glycero-3-phosphoethanolamine (n-C14:0) + H2O -> Sn-Glycero-3-phosphoethanolamine + H+ + Tetradecanoate (n-C14:0)  (cytosol)
   Genes: pldB [KPN_04321]

131. Lysophospholipase L2 (2-acylglycerophosphoethanolamine, n-C14:1) (LPLIPAL2E141)
   2-Acyl-sn-glycero-3-phosphoethanolamine (n-C14:1) + H2O -> Sn-Glycero-3-phosphoethanolamine + H+ + Tetradecenoate (n-C14:1)  (cytosol)
   Genes: pldB [KPN_04321]

132. Lysophospholipase L2 (2-acylglycerophosphoethanolamine, n-C16:0) (LPLIPAL2E160), EC 3.1.1.5
   2-Acyl-sn-glycero-3-phosphoethanolamine (n-C16:0) + H2O -> Sn-Glycero-3-phosphoethanolamine + H+ + Hexadecanoate (n-C16:0)  (cytosol)
   Genes: pldB [KPN_04321]

133. Lysophospholipase L2 (2-acylglycerophosphoethanolamine, n-C16:1) (LPLIPAL2E161)
   2-Acyl-sn-glycero-3-phosphoethanolamine (n-C16:1) + H2O -> Sn-Glycero-3-phosphoethanolamine + H+ + Hexadecenoate (n-C16:1)  (cytosol)
   Genes: pldB [KPN_04321]

134. Lysophospholipase L2 (2-acylglycerophosphoethanolamine, n-C18:0) (LPLIPAL2E180), EC 3.1.1.5
   2-Acyl-sn-glycero-3-phosphoethanolamine (n-C18:0) + H2O -> Sn-Glycero-3-phosphoethanolamine + H+ + Octadecanoate (n-C18:0)  (cytosol)
   Genes: pldB [KPN_04321]

135. Lysophospholipase L2 (2-acylglycerophosphoethanolamine, n-C18:1) (LPLIPAL2E181)
   2-Acyl-sn-glycero-3-phosphoethanolamine (n-C18:1) + H2O -> Sn-Glycero-3-phosphoethanolamine + H+ + Octadecenoate (n-C18:1)  (cytosol)
   Genes: pldB [KPN_04321]

136. Lysophospholipase L2 (2-acylglycerophosphoglycerol, n-C12:0) (LPLIPAL2G120)
   2-Acyl-sn-glycero-3-phosphoglycerol (n-C12:0) + H2O -> Dodecanoate (n-C12:0) + Glycerophosphoglycerol + H+  (cytosol)
   Genes: pldB [KPN_04321]

137. Lysophospholipase L2 (2-acylglycerophosphoglycerol, n-C14:0) (LPLIPAL2G140)
   2-Acyl-sn-glycero-3-phosphoglycerol (n-C14:0) + H2O -> Glycerophosphoglycerol + H+ + Tetradecanoate (n-C14:0)  (cytosol)
   Genes: pldB [KPN_04321]

138. Lysophospholipase L2 (2-acylglycerophosphoglycerol, n-C14:1) (LPLIPAL2G141)
   2-Acyl-sn-glycero-3-phosphoglycerol (n-C14:1) + H2O -> Glycerophosphoglycerol + H+ + Tetradecenoate (n-C14:1)  (cytosol)
   Genes: pldB [KPN_04321]

139. Lysophospholipase L2 (2-acylglycerophosphoglycerol, n-C16:0) (LPLIPAL2G160)
   2-Acyl-sn-glycero-3-phosphoglycerol (n-C16:0) + H2O -> Glycerophosphoglycerol + H+ + Hexadecanoate (n-C16:0)  (cytosol)
   Genes: pldB [KPN_04321]

140. Lysophospholipase L2 (2-acylglycerophosphoglycerol, n-C16:1) (LPLIPAL2G161)
   2-Acyl-sn-glycero-3-phosphoglycerol (n-C16:1) + H2O -> Glycerophosphoglycerol + H+ + Hexadecenoate (n-C16:1)  (cytosol)
   Genes: pldB [KPN_04321]

141. Lysophospholipase L2 (2-acylglycerophosphoglycerol, n-C18:0) (LPLIPAL2G180)
   2-Acyl-sn-glycero-3-phosphoglycerol (n-C18:0) + H2O -> Glycerophosphoglycerol + H+ + Octadecanoate (n-C18:0)  (cytosol)
   Genes: pldB [KPN_04321]

142. Lysophospholipase L2 (2-acylglycerophosphoglycerol, n-C18:1) (LPLIPAL2G181)
   2-Acyl-sn-glycero-3-phosphoglycerol (n-C18:1) + H2O -> Glycerophosphoglycerol + H+ + Octadecenoate (n-C18:1)  (cytosol)
   Genes: pldB [KPN_04321]

143. Phosphatidate phosphatase (periplasmic, n-C12:0) (PAPA120pp)
   H2O + 1,2-didodecanoyl-sn-glycerol 3-phosphate -> 1,2-Diacyl-sn-glycerol (didodecanoyl, n-C12:0) + Phosphate  (periplasm)
   Genes: pgpB [KPN_01274]

144. Phosphatidate phosphatase (periplasmic, n-C14:0) (PAPA140pp)
   H2O + 1,2-ditetradecanoyl-sn-glycerol 3-phosphate -> 1,2-Diacyl-sn-glycerol (ditetradecanoyl, n-C14:0) + Phosphate  (periplasm)
   Genes: pgpB [KPN_01274]

145. Phosphatidate phosphatase (periplasmic, n-C14:1) (PAPA141pp)
   H2O + 1,2-ditetradec-7-enoyl-sn-glycerol 3-phosphate -> 1,2-Diacyl-sn-glycerol (ditetradec-7-enoyl, n-C14:1) + Phosphate  (periplasm)
   Genes: pgpB [KPN_01274]

146. Phosphatidate phosphatase (periplasmic, n-C16:0) (PAPA160pp), EC 3.1.3.4
   H2O + 1,2-dihexadecanoyl-sn-glycerol 3-phosphate -> 1,2-Diacyl-sn-glycerol (dihexadecanoyl, n-C16:0) + Phosphate  (periplasm)
   Genes: pgpB [KPN_01274]

147. Phosphatidate phosphatase (periplasmic, n-C16:1) (PAPA161pp)
   H2O + 1,2-dihexadec-9-enoyl-sn-glycerol 3-phosphate -> 1,2-Diacyl-sn-glycerol (dihexadec-9-enoyl, n-C16:1) + Phosphate  (periplasm)
   Genes: pgpB [KPN_01274]

148. Phosphatidate phosphatase (periplasmic, n-C18:0) (PAPA180pp)
   H2O + 1,2-dioctadecanoyl-sn-glycerol 3-phosphate -> 1,2-Diacyl-sn-glycerol (dioctadecanoyl, n-C18:0) + Phosphate  (periplasm)
   Genes: pgpB [KPN_01274]

149. Phosphatidate phosphatase (periplasmic, n-C18:1) (PAPA181pp)
   H2O + 1,2-dioctadec-11-enoyl-sn-glycerol 3-phosphate -> 1,2-Diacyl-sn-glycerol (dioctadec-11-enoyl, n-C18:1) + Phosphate  (periplasm)
   Genes: pgpB [KPN_01274]

150. Phosphatidylglycerol phosphate phosphatase (periplasm, n-C14:0) (PGPP120pp), EC 3.1.3.27
   H2O + Phosphatidylglycerophosphate (didodecanoyl, n-C12:0) -> Phosphatidylglycerol (didodecanoyl, n-C12:0) + Phosphate  (periplasm)
   Genes: pgpA [KPN_00370] or pgpB [KPN_01274]

151. Phospholipase A1 (phosphatidylglycerol, n-C12:0) (periplasm) (PLIPA1G120pp)
   H2O + Phosphatidylglycerol (didodecanoyl, n-C12:0) -> 2-Acyl-sn-glycero-3-phosphoglycerol (n-C12:0) + Dodecanoate (n-C12:0) + H+  (periplasm)
   Genes: pldA [KPN_04316]

152. Phospholipase A2 (phosphatidylglycerol, n-C12:0) (periplasm) (PLIPA2G120pp)
   H2O + Phosphatidylglycerol (didodecanoyl, n-C12:0) -> 1-Acyl-sn-glycero-3-phosphoglycerol (n-C12:0) + Dodecanoate (n-C12:0) + H+  (periplasm)
   Genes: pldA [KPN_04316]

153. Phosphatidylglycerol phosphate phosphatase (periplasm, n-C14:0) (PGPP140pp)
   H2O + Phosphatidylglycerophosphate (ditetradecanoyl, n-C14:0) -> Phosphatidylglycerol (ditetradecanoyl, n-C14:0) + Phosphate  (periplasm)
   Genes: pgpB [KPN_01274] or pgpA [KPN_00370]

154. Phospholipase A1 (phosphatidylglycerol, n-C14:0) (periplasm) (PLIPA1G140pp)
   H2O + Phosphatidylglycerol (ditetradecanoyl, n-C14:0) -> 2-Acyl-sn-glycero-3-phosphoglycerol (n-C14:0) + H+ + Tetradecanoate (n-C14:0)  (periplasm)
   Genes: pldA [KPN_04316]

155. Phospholipase A2 (phosphatidylglycerol, n-C14:0) (periplasm) (PLIPA2G140pp)
   H2O + Phosphatidylglycerol (ditetradecanoyl, n-C14:0) -> 1-Acyl-sn-glycero-3-phosphoglycerol (n-C14:0) + H+ + Tetradecanoate (n-C14:0)  (periplasm)
   Genes: pldA [KPN_04316]

156. Phosphatidylglycerol phosphate phosphatase (periplasm, n-C14:1) (PGPP141pp)
   H2O + Phosphatidylglycerophosphate (ditetradec-7-enoyl, n-C14:1) -> Phosphatidylglycerol (ditetradec-7-enoyl, n-C14:1) + Phosphate  (periplasm)
   Genes: pgpB [KPN_01274] or pgpA [KPN_00370]

157. Phospholipase A1 (phosphatidylglycerol, n-C14:1) (periplasm) (PLIPA1G141pp)
   H2O + Phosphatidylglycerol (ditetradec-7-enoyl, n-C14:1) -> 2-Acyl-sn-glycero-3-phosphoglycerol (n-C14:1) + H+ + Tetradecenoate (n-C14:1)  (periplasm)
   Genes: pldA [KPN_04316]

158. Phospholipase A2 (phosphatidylglycerol, n-C14:1) (periplasm) (PLIPA2G141pp)
   H2O + Phosphatidylglycerol (ditetradec-7-enoyl, n-C14:1) -> 1-Acyl-sn-glycero-3-phosphoglycerol (n-C14:1) + H+ + Tetradecenoate (n-C14:1)  (periplasm)
   Genes: pldA [KPN_04316]

159. Phosphatidylglycerol phosphate phosphatase (periplasm, n-C16:0) (PGPP160pp), EC 3.1.3.27
   H2O + Phosphatidylglycerophosphate (dihexadecanoyl, n-C16:0) -> Phosphatidylglycerol (dihexadecanoyl, n-C16:0) + Phosphate  (periplasm)
   Genes: pgpA [KPN_00370] or pgpB [KPN_01274]

160. Phospholipase A1 (phosphatidylglycerol, n-C16:0) (periplasm) (PLIPA1G160pp)
   H2O + Phosphatidylglycerol (dihexadecanoyl, n-C16:0) -> 2-Acyl-sn-glycero-3-phosphoglycerol (n-C16:0) + H+ + Hexadecanoate (n-C16:0)  (periplasm)
   Genes: pldA [KPN_04316]

161. Phospholipase A2 (phosphatidylglycerol, n-C16:0) (periplasm) (PLIPA2G160pp)
   H2O + Phosphatidylglycerol (dihexadecanoyl, n-C16:0) -> 1-Acyl-sn-glycero-3-phosphoglycerol (n-C16:0) + H+ + Hexadecanoate (n-C16:0)  (periplasm)
   Genes: pldA [KPN_04316]

162. Phosphatidylglycerol phosphate phosphatase (periplasm, n-C16:1) (PGPP161pp), EC 3.1.3.27
   H2O + Phosphatidylglycerophosphate (dihexadec-9-enoyl, n-C16:1) -> Phosphatidylglycerol (dihexadec-9-enoyl, n-C16:1) + Phosphate  (periplasm)
   Genes: pgpB [KPN_01274] or pgpA [KPN_00370]

163. Phospholipase A1 (phosphatidylglycerol, n-C16:1) (periplasm) (PLIPA1G161pp)
   H2O + Phosphatidylglycerol (dihexadec-9-enoyl, n-C16:1) -> 2-Acyl-sn-glycero-3-phosphoglycerol (n-C16:1) + H+ + Hexadecenoate (n-C16:1)  (periplasm)
   Genes: pldA [KPN_04316]

164. Phospholipase A2 (phosphatidylglycerol, n-C16:1) (periplasm) (PLIPA2G161pp)
   H2O + Phosphatidylglycerol (dihexadec-9-enoyl, n-C16:1) -> 1-Acyl-sn-glycero-3-phosphoglycerol (n-C16:1) + H+ + Hexadecenoate (n-C16:1)  (periplasm)
   Genes: pldA [KPN_04316]

165. Phosphatidylglycerol phosphate phosphatase (periplasm, n-C18:0) (PGPP180pp), EC 3.1.3.27
   H2O + Phosphatidylglycerophosphate (dioctadecanoyl, n-C18:0) -> Phosphatidylglycerol (dioctadecanoyl, n-C18:0) + Phosphate  (periplasm)
   Genes: pgpA [KPN_00370] or pgpB [KPN_01274]

166. Phospholipase A1 (phosphatidylglycerol, n-C18:0) (periplasm) (PLIPA1G180pp)
   H2O + Phosphatidylglycerol (dioctadecanoyl, n-C18:0) -> 2-Acyl-sn-glycero-3-phosphoglycerol (n-C18:0) + H+ + Octadecanoate (n-C18:0)  (periplasm)
   Genes: pldA [KPN_04316]

167. Phospholipase A2 (phosphatidylglycerol, n-C18:0) (periplasm) (PLIPA2G180pp)
   H2O + Phosphatidylglycerol (dioctadecanoyl, n-C18:0) -> 1-Acyl-sn-glycero-3-phosphoglycerol (n-C18:0) + H+ + Octadecanoate (n-C18:0)  (periplasm)
   Genes: pldA [KPN_04316]

168. Phosphatidylglycerol phosphate phosphatase (periplasm, n-C18:1) (PGPP181pp), EC 3.1.3.27
   H2O + Phosphatidylglycerophosphate (dioctadec-11-enoyl, n-C18:1) -> Phosphatidylglycerol (dioctadec-11-enoyl, n-C18:1) + Phosphate  (periplasm)
   Genes: pgpA [KPN_00370] or pgpB [KPN_01274]

169. Phospholipase A1 (phosphatidylglycerol, n-C18:1) (periplasm) (PLIPA1G181pp)
   H2O + Phosphatidylglycerol (dioctadec-11-enoyl, n-C18:1) -> 2-Acyl-sn-glycero-3-phosphoglycerol (n-C18:1) + H+ + Octadecenoate (n-C18:1)  (periplasm)
   Genes: pldA [KPN_04316]

170. Phospholipase A2 (phosphatidylglycerol, n-C18:1) (periplasm) (PLIPA2G181pp)
   H2O + Phosphatidylglycerol (dioctadec-11-enoyl, n-C18:1) -> 1-Acyl-sn-glycero-3-phosphoglycerol (n-C18:1) + H+ + Octadecenoate (n-C18:1)  (periplasm)
   Genes: pldA [KPN_04316]

171. Phospholipase A1 (phosphatidate, n-C12:0) (periplasm) (PLIPA1A120pp), EC 3.1.1.32
   H2O + 1,2-didodecanoyl-sn-glycerol 3-phosphate -> 2-dodecanoyl-sn-glycerol 3-phosphate + Dodecanoate (n-C12:0)  (periplasm)
   Genes: pldA [KPN_04316]

172. Phospholipase A1 (phosphatidate, n-C14:0) (periplasm) (PLIPA1A140pp), EC 3.1.1.32
   H2O + 1,2-ditetradecanoyl-sn-glycerol 3-phosphate -> 2-tetradecanoyl-sn-glycerol 3-phosphate + Tetradecanoate (n-C14:0)  (periplasm)
   Genes: pldA [KPN_04316]

173. Phospholipase A1 (phosphatidate, n-C14:1) (periplasm) (PLIPA1A141pp), EC 3.1.1.32
   H2O + 1,2-ditetradec-7-enoyl-sn-glycerol 3-phosphate -> 2-tetradec-7-enoyl-sn-glycerol 3-phosphate + Tetradecenoate (n-C14:1)  (periplasm)
   Genes: pldA [KPN_04316]

174. Phospholipase A1 (phosphatidate, n-C16:0) (periplasm) (PLIPA1A160pp), EC 3.1.1.32
   H2O + 1,2-dihexadecanoyl-sn-glycerol 3-phosphate -> 2-hexadecanoyl-sn-glycerol 3-phosphate + Hexadecanoate (n-C16:0)  (periplasm)
   Genes: pldA [KPN_04316]

175. Phospholipase A1 (phosphatidate, n-C16:1) (periplasm) (PLIPA1A161pp)
   H2O + 1,2-dihexadec-9-enoyl-sn-glycerol 3-phosphate -> 2-hexadec-9-enoyl-sn-glycerol 3-phosphate + Hexadecenoate (n-C16:1)  (periplasm)
   Genes: pldA [KPN_04316]

176. Phospholipase A1 (phosphatidate, n-C18:0) (periplasm) (PLIPA1A180pp), EC 3.1.1.32
   H2O + 1,2-dioctadecanoyl-sn-glycerol 3-phosphate -> 2-octadecanoyl-sn-glycerol 3-phosphate + Octadecanoate (n-C18:0)  (periplasm)
   Genes: pldA [KPN_04316]

177. Phospholipase A1 (phosphatidate, n-C18:1) (periplasm) (PLIPA1A181pp)
   H2O + 1,2-dioctadec-11-enoyl-sn-glycerol 3-phosphate -> 2-octadec-11-enoyl-sn-glycerol 3-phosphate + Octadecenoate (n-C18:1)  (periplasm)
   Genes: pldA [KPN_04316]

178. Phospholipase A1 (phosphatidylethanolamine, n-C12:0) (periplasm) (PLIPA1E120pp)
   H2O + Phosphatidylethanolamine (didodecanoyl, n-C12:0) -> 2-Acyl-sn-glycero-3-phosphoethanolamine (n-C12:0) + Dodecanoate (n-C12:0) + H+  (periplasm)
   Genes: pldA [KPN_04316]

179. Phospholipase A1 (phosphatidylethanolamine, n-C14:0) (periplasm) (PLIPA1E140pp)
   H2O + Phosphatidylethanolamine (ditetradecanoyl, n-C14:0) -> 2-Acyl-sn-glycero-3-phosphoethanolamine (n-C14:0) + H+ + Tetradecanoate (n-C14:0)  (periplasm)
   Genes: pldA [KPN_04316]

180. Phospholipase A1 (phosphatidylethanolamine, n-C14:1) (periplasm) (PLIPA1E141pp)
   H2O + Phosphatidylethanolamine (ditetradec-7-enoyl, n-C14:1) -> 2-Acyl-sn-glycero-3-phosphoethanolamine (n-C14:1) + H+ + Tetradecenoate (n-C14:1)  (periplasm)
   Genes: pldA [KPN_04316]

181. Phospholipase A1 (phosphatidylethanolamine, n-C16:0) (periplasm) (PLIPA1E160pp), EC 3.1.1.32
   H2O + Phosphatidylethanolamine (dihexadecanoyl, n-C16:0) -> 2-Acyl-sn-glycero-3-phosphoethanolamine (n-C16:0) + H+ + Hexadecanoate (n-C16:0)  (periplasm)
   Genes: pldA [KPN_04316]

182. Phospholipase A1 (phosphatidylethanolamine, n-C16:1) (periplasm) (PLIPA1E161pp)
   H2O + Phosphatidylethanolamine (dihexadec-9enoyl, n-C16:1) -> 2-Acyl-sn-glycero-3-phosphoethanolamine (n-C16:1) + H+ + Hexadecenoate (n-C16:1)  (periplasm)
   Genes: pldA [KPN_04316]

183. Phospholipase A1 (phosphatidylethanolamine, n-C18:0) (periplasm) (PLIPA1E180pp), EC 3.1.1.32
   H2O + Phosphatidylethanolamine (dioctadecanoyl, n-C18:0) -> 2-Acyl-sn-glycero-3-phosphoethanolamine (n-C18:0) + H+ + Octadecanoate (n-C18:0)  (periplasm)
   Genes: pldA [KPN_04316]

184. Phospholipase A1 (phosphatidylethanolamine, n-C18:1) (periplasm) (PLIPA1E181pp)
   H2O + Phosphatidylethanolamine (dioctadec-11-enoyl, n-C18:1) -> 2-Acyl-sn-glycero-3-phosphoethanolamine (n-C18:1) + H+ + Octadecenoate (n-C18:1)  (periplasm)
   Genes: pldA [KPN_04316]

185. Phospholipase A2 (phosphatidate, n-C12:0) (periplasm) (PLIPA2A120pp), EC 3.1.1.4
   H2O + 1,2-didodecanoyl-sn-glycerol 3-phosphate -> 1-dodecanoyl-sn-glycerol 3-phosphate + Dodecanoate (n-C12:0) + H+  (periplasm)
   Genes: pldA [KPN_04316]

186. Phospholipase A2 (phosphatidate, n-C14:0) (periplasm) (PLIPA2A140pp), EC 3.1.1.4
   H2O + 1,2-ditetradecanoyl-sn-glycerol 3-phosphate -> 1-tetradecanoyl-sn-glycerol 3-phosphate + H+ + Tetradecanoate (n-C14:0)  (periplasm)
   Genes: pldA [KPN_04316]

187. Phospholipase A2 (phosphatidate, n-C14:1) (periplasm) (PLIPA2A141pp), EC 3.1.1.4
   H2O + 1,2-ditetradec-7-enoyl-sn-glycerol 3-phosphate -> 1-tetradec-7-enoyl-sn-glycerol 3-phosphate + H+ + Tetradecenoate (n-C14:1)  (periplasm)
   Genes: pldA [KPN_04316]

188. Phospholipase A2 (phosphatidate, n-C16:0) (periplasm) (PLIPA2A160pp), EC 3.1.1.4
   H2O + 1,2-dihexadecanoyl-sn-glycerol 3-phosphate -> 1-hexadecanoyl-sn-glycerol 3-phosphate + H+ + Hexadecanoate (n-C16:0)  (periplasm)
   Genes: pldA [KPN_04316]

189. Phospholipase A2 (phosphatidate, n-C18:0) (periplasm) (PLIPA2A180pp), EC 3.1.1.4
   H2O + 1,2-dioctadecanoyl-sn-glycerol 3-phosphate -> 1-octadecanoyl-sn-glycerol 3-phosphate + H+ + Octadecanoate (n-C18:0)  (periplasm)
   Genes: pldA [KPN_04316]

190. Phospholipase A2 (phosphatidate, n-C18:1) (periplasm) (PLIPA2A181pp)
   H2O + 1,2-dioctadec-11-enoyl-sn-glycerol 3-phosphate -> 1-octadec-11-enoyl-sn-glycerol 3-phosphate + H+ + Octadecenoate (n-C18:1)  (periplasm)
   Genes: pldA [KPN_04316]

191. Phospholipase A2 (phosphatidylethanolamine, n-C12:0) (periplasm) (PLIPA2E120pp)
   H2O + Phosphatidylethanolamine (didodecanoyl, n-C12:0) -> 1-Acyl-sn-glycero-3-phosphoethanolamine (n-C12:0) + Dodecanoate (n-C12:0) + H+  (periplasm)
   Genes: pldA [KPN_04316]

192. Phospholipase A2 (phosphatidylethanolamine, n-C14:0) (periplasm) (PLIPA2E140pp)
   H2O + Phosphatidylethanolamine (ditetradecanoyl, n-C14:0) -> 1-Acyl-sn-glycero-3-phosphoethanolamine (n-C14:0) + H+ + Tetradecanoate (n-C14:0)  (periplasm)
   Genes: pldA [KPN_04316]

193. Phospholipase A2 (phosphatidylethanolamine, n-C14:1) (periplasm) (PLIPA2E141pp)
   H2O + Phosphatidylethanolamine (ditetradec-7-enoyl, n-C14:1) -> 1-Acyl-sn-glycero-3-phosphoethanolamine (n-C14:1) + H+ + Tetradecenoate (n-C14:1)  (periplasm)
   Genes: pldA [KPN_04316]

194. Phospholipase A2 (phosphatidylethanolamine, n-C16:0) (periplasm) (PLIPA2E160pp)
   H2O + Phosphatidylethanolamine (dihexadecanoyl, n-C16:0) -> 1-Acyl-sn-glycero-3-phosphoethanolamine (n-C16:0) + H+ + Hexadecanoate (n-C16:0)  (periplasm)
   Genes: pldA [KPN_04316]

195. Phospholipase A2 (phosphatidylethanolamine, n-C16:1) (periplasm) (PLIPA2E161pp)
   H2O + Phosphatidylethanolamine (dihexadec-9enoyl, n-C16:1) -> 1-Acyl-sn-glycero-3-phosphoethanolamine (n-C16:1) + H+ + Hexadecenoate (n-C16:1)  (periplasm)
   Genes: pldA [KPN_04316]

196. Phospholipase A2 (phosphatidylethanolamine, n-C18:0) (periplasm) (PLIPA2E180pp)
   H2O + Phosphatidylethanolamine (dioctadecanoyl, n-C18:0) -> 1-Acyl-sn-glycero-3-phosphoethanolamine (n-C18:0) + H+ + Octadecanoate (n-C18:0)  (periplasm)
   Genes: pldA [KPN_04316]

197. Phospholipase A2 (phosphatidylethanolamine, n-C18:1) (periplasm) (PLIPA2E181pp)
   H2O + Phosphatidylethanolamine (dioctadec-11-enoyl, n-C18:1) -> 1-Acyl-sn-glycero-3-phosphoethanolamine (n-C18:1) + H+ + Octadecenoate (n-C18:1)  (periplasm)
   Genes: pldA [KPN_04316]